A KEGG organism pathway
Organism: Chlamydia psittaci WS/RT/E30 (Prokaryotes > Bacteria > Chlamydiota > Chlamydia)
Derived from the reference map by orthology, which does not show that the pathway is active here.

[Reaction sequence 1]
(1) Phosphoenolpyruvate + D-Erythrose 4-phosphate => 2-Dehydro-3-deoxy-D-arabino-heptonate 7-phosphate. Phosphoenolpyruvate + D-Erythrose 4-phosphate + H2O <=> 2-Dehydro-3-deoxy-D-arabino-heptonate 7-phosphate + Orthophosphate (R01826, EC 2.5.1.54). Catalysed by 3-deoxy-7-phosphoheptulonate synthase: aroG (B601_0289).
(2) 2-Dehydro-3-deoxy-D-arabino-heptonate 7-phosphate => 3-Dehydroquinate. 2-Dehydro-3-deoxy-D-arabino-heptonate 7-phosphate <=> 3-Dehydroquinate + Orthophosphate (R03083, EC 4.2.3.4). Catalysed by 3-dehydroquinate synthase: aroB (B601_0774).
(3) 3-Dehydroquinate <=> 3-Dehydroshikimate. 3-Dehydroquinate <=> 3-Dehydroshikimate + H2O (R03084, EC 4.2.1.10). Catalysed by 3-dehydroquinate dehydratase / shikimate dehydrogenase: aroE (B601_0775).
(4) 3-Dehydroshikimate <=> Shikimate. Shikimate + NADP+ <=> 3-Dehydroshikimate + NADPH + H+ (R02413, EC 1.1.1.25). Catalysed by 3-dehydroquinate dehydratase / shikimate dehydrogenase: aroE.
(5) Shikimate => Shikimate 3-phosphate. ATP + Shikimate <=> ADP + Shikimate 3-phosphate (R02412, EC 2.7.1.71). Catalysed by shikimate kinase: B601_0772.
(6) Shikimate 3-phosphate <=> 5-O-(1-Carboxyvinyl)-3-phosphoshikimate. Phosphoenolpyruvate + Shikimate 3-phosphate <=> Orthophosphate + 5-O-(1-Carboxyvinyl)-3-phosphoshikimate (R03460, EC 2.5.1.19). Catalysed by 3-phosphoshikimate 1-carboxyvinyltransferase: aroA (B601_0771).
(7) 5-O-(1-Carboxyvinyl)-3-phosphoshikimate => Chorismate. 5-O-(1-Carboxyvinyl)-3-phosphoshikimate <=> Chorismate + Orthophosphate (R01714, EC 4.2.3.5). Catalysed by chorismate synthase: aroC (B601_0773).

[Further reactions]
Phenylpyruvate <=> L-Phenylalanine. L-Phenylalanine + 2-Oxoglutarate <=> Phenylpyruvate + L-Glutamate (R00694, EC 2.6.1.1). Catalysed by aspartate aminotransferase: B601_0006.
3-(4-Hydroxyphenyl)pyruvate <=> L-Tyrosine. L-Tyrosine + 2-Oxoglutarate <=> 3-(4-Hydroxyphenyl)pyruvate + L-Glutamate (R00734, EC 2.6.1.1). Catalysed by aspartate aminotransferase: B601_0006.

This pathway is Phenylalanine, tyrosine and tryptophan biosynthesis - Chlamydia psittaci WS/RT/E30.
KEGG pathway cpst00400
Class: Metabolism > Amino acid metabolism

[Modules complete in this genome]
Shikimate pathway, phosphoenolpyruvate + erythrose-4P => chorismate (M00022)
